# Biosynthesis of cofactors - Granulibacter bethesdensis CGDNIH1 (part 2 of 2)
KEGG pathway gbe01240
Organism: Granulibacter bethesdensis CGDNIH1 (Prokaryotes > Bacteria > Alphaproteobacteria > Granulibacter)
The steps and any description are KEGG's general ones. This genome's genes are matched to them by orthology.

Ubiquinone biosynthesis, prokaryotes, chorismate (+ polyprenyl-PP) => ubiquinol (module M00117, partly present)
(8) 5-Methoxy-2-methyl-3-(all-trans-polyprenyl)benzene-1,4-diol => 3-Demethylubiquinol. 5-Methoxy-2-methyl-3-(all-trans-polyprenyl)benzene-1,4-diol + Reduced acceptor + Oxygen <=> 3-Demethylubiquinol + Acceptor + H2O (R12067, EC 1.14.99.60). Catalysed by 3-demethoxyubiquinol 3-hydroxylase: GbCGDNIH1_0714.
(9) 3-Demethylubiquinol => Ubiquinol. S-Adenosyl-L-methionine + 3-Demethylubiquinol <=> S-Adenosyl-L-homocysteine + Ubiquinol (R12657, EC 2.1.1.64). Catalysed by 2-polyprenyl-6-hydroxyphenyl methylase / 3-demethylubiquinone-9 3-methyltransferase: GbCGDNIH1_0599.

Cobalamin biosynthesis, cobyrinate a,c-diamide => cobalamin (module M00122, partly present)
(1) Cob(II)yrinate a,c diamide => Adenosyl cobyrinate a,c diamide. 2 ATP + 2 Cob(II)yrinate a,c diamide + [Reduced NADPH---hemoprotein reductase] <=> 2 Triphosphate + 2 Adenosyl cobyrinate a,c diamide + [Oxidized NADPH---hemoprotein reductase] (R12184, EC 2.5.1.17). Catalysed by cob(I)alamin adenosyltransferase: GbCGDNIH1_0095; cob(I)alamin adenosyltransferase: GbCGDNIH1_0655, GbCGDNIH1_0656.
(2) Adenosyl cobyrinate a,c diamide => Adenosyl cobyrinate hexaamide. Adenosyl cobyrinate a,c diamide + 4 L-Glutamine + 4 ATP + 4 H2O <=> Adenosyl cobyrinate hexaamide + 4 L-Glutamate + 4 Orthophosphate + 4 ADP (R05225, EC 6.3.5.10). Catalysed by adenosylcobyric acid synthase: GbCGDNIH1_0654.
(3) Adenosyl cobyrinate hexaamide => Adenosyl cobinamide. ATP + Adenosyl cobyrinate hexaamide + (R)-1-Aminopropan-2-ol <=> ADP + Orthophosphate + Adenosyl cobinamide (R07302, EC 6.3.1.10). Catalysed by cobalamin biosynthesis protein CobC: GbCGDNIH1_0652; adenosylcobinamide-phosphate synthase: GbCGDNIH1_0653.
(4) Adenosyl cobinamide => Adenosyl cobinamide phosphate. Reaction R05221 or R06558. No gene is listed for this step.
- Alternative to steps 3-4: Adenosyl cobyrinate hexaamide => Adenosyl cobinamide phosphate. Adenosyl cobyrinate hexaamide + D-1-Aminopropan-2-ol O-phosphate + ATP <=> Adenosyl cobinamide phosphate + ADP + Orthophosphate (R06529, EC 6.3.1.10). Catalysed by cobalamin biosynthesis protein CobC: GbCGDNIH1_0652; adenosylcobinamide-phosphate synthase: GbCGDNIH1_0653.
(5) Adenosyl cobinamide phosphate => Adenosine-GDP-cobinamide. Reaction R05222. No gene is listed for this step.
(6) New starting compound: Dimethylbenzimidazole => N1-(5-Phospho-alpha-D-ribosyl)-5,6-dimethylbenzimidazole. Nicotinate D-ribonucleotide + Dimethylbenzimidazole <=> Nicotinate + N1-(5-Phospho-alpha-D-ribosyl)-5,6-dimethylbenzimidazole + H+ (R04148, EC 2.4.2.21). Catalysed by nicotinate-nucleotide--dimethylbenzimidazole phosphoribosyltransferase: GbCGDNIH1_0669.
(7) N1-(5-Phospho-alpha-D-ribosyl)-5,6-dimethylbenzimidazole => alpha-Ribazole. N1-(5-Phospho-alpha-D-ribosyl)-5,6-dimethylbenzimidazole + H2O <=> alpha-Ribazole + Orthophosphate (R04594, EC 3.1.3.73). Catalysed by alpha-ribazole phosphatase: GbCGDNIH1_0069.
(8) Adenosine-GDP-cobinamide + alpha-Ribazole => Cobamide coenzyme. Cobamide coenzyme + GMP <=> Adenosine-GDP-cobinamide + alpha-Ribazole (R05223, EC 2.7.8.26). Catalysed by adenosylcobinamide-GDP ribazoletransferase: GbCGDNIH1_0670.

Riboflavin biosynthesis, plants and bacteria, GTP => riboflavin/FMN/FAD (module M00125, partly present)
(1) GTP => 2,5-Diamino-6-(5-phospho-D-ribosylamino)pyrimidin-4(3H)-one. GTP + 4 H2O <=> Formate + 2,5-Diamino-6-(5-phospho-D-ribosylamino)pyrimidin-4(3H)-one + 2 Orthophosphate (R00425, EC 3.5.4.25). Catalysed by 3,4-dihydroxy 2-butanone 4-phosphate synthase / GTP cyclohydrolase II: GbCGDNIH1_1005.
(2) 2,5-Diamino-6-(5-phospho-D-ribosylamino)pyrimidin-4(3H)-one => 5-Amino-6-(5'-phosphoribosylamino)uracil. Reaction R03459. No gene is listed for this step.
(3) 5-Amino-6-(5'-phosphoribosylamino)uracil => 5-Amino-6-(5'-phospho-D-ribitylamino)uracil. Reaction R03458. No gene is listed for this step.
(4) 5-Amino-6-(5'-phospho-D-ribitylamino)uracil => 5-Amino-6-(1-D-ribitylamino)uracil. Reaction R07280. No gene is listed for this step.
(5) New starting compound: D-Ribulose 5-phosphate => L-3,4-Dihydroxybutan-2-one 4-phosphate. D-Ribulose 5-phosphate <=> L-3,4-Dihydroxybutan-2-one 4-phosphate + Formate (R07281, EC 4.1.99.12). Catalysed by 3,4-dihydroxy 2-butanone 4-phosphate synthase / GTP cyclohydrolase II: GbCGDNIH1_1005.
(6) 5-Amino-6-(1-D-ribitylamino)uracil + L-3,4-Dihydroxybutan-2-one 4-phosphate => 6,7-Dimethyl-8-(D-ribityl)lumazine. 5-Amino-6-(1-D-ribitylamino)uracil + L-3,4-Dihydroxybutan-2-one 4-phosphate <=> 6,7-Dimethyl-8-(D-ribityl)lumazine + 2 H2O + Orthophosphate (R04457, EC 2.5.1.78). Catalysed by 6,7-dimethyl-8-ribityllumazine synthase: GbCGDNIH1_1004.
(7) 6,7-Dimethyl-8-(D-ribityl)lumazine => Riboflavin. 2 6,7-Dimethyl-8-(D-ribityl)lumazine <=> Riboflavin + 5-Amino-6-(1-D-ribitylamino)uracil (R00066, EC 2.5.1.9). Catalysed by riboflavin synthase: GbCGDNIH1_1006.
(8) Riboflavin => FMN. ATP + Riboflavin <=> ADP + FMN (R00549, EC 2.7.1.26). Catalysed by riboflavin kinase / FMN adenylyltransferase: GbCGDNIH1_0467.
(9) FMN => FAD. ATP + FMN <=> Diphosphate + FAD (R00161, EC 2.7.7.2). Catalysed by riboflavin kinase / FMN adenylyltransferase: GbCGDNIH1_0467.

De novo pyrimidine biosynthesis, glutamine (+ PRPP) => UMP (module M00051, partly present)
(1) L-Glutamine => Carbamoyl phosphate. 2 ATP + L-Glutamine + HCO3- + H2O <=> 2 ADP + Orthophosphate + L-Glutamate + Carbamoyl phosphate (R00575, EC 6.3.5.5). Catalysed by carbamoyl-phosphate synthase large subunit: GbCGDNIH1_2288; carbamoyl-phosphate synthase small subunit: GbCGDNIH1_2286.
(2) Carbamoyl phosphate => N-Carbamoyl-L-aspartate. Carbamoyl phosphate + L-Aspartate <=> Orthophosphate + N-Carbamoyl-L-aspartate (R01397, EC 2.1.3.2). Catalysed by aspartate carbamoyltransferase catalytic subunit: GbCGDNIH1_0809.
(3) N-Carbamoyl-L-aspartate => (S)-Dihydroorotate. (S)-Dihydroorotate + H2O <=> N-Carbamoyl-L-aspartate (R01993, EC 3.5.2.3). Catalysed by dihydroorotase: GbCGDNIH1_0807, GbCGDNIH1_2291.
(4) (S)-Dihydroorotate => Orotate. (S)-Dihydroorotate + Quinone <=> Orotate + Hydroquinone (R01868, EC 1.3.5.2). Catalysed by dihydroorotate dehydrogenase: GbCGDNIH1_1881.
(5) Orotate + 5-Phospho-alpha-D-ribose 1-diphosphate => Orotidine 5'-phosphate. Orotidine 5'-phosphate + Diphosphate <=> Orotate + 5-Phospho-alpha-D-ribose 1-diphosphate (R01870, EC 2.4.2.10). Catalysed by orotate phosphoribosyltransferase: GbCGDNIH1_0893.
(6) Orotidine 5'-phosphate => UMP. Orotidine 5'-phosphate <=> UMP + CO2 (R00965, EC 4.1.1.23). Catalysed by orotidine-5'-phosphate decarboxylase: GbCGDNIH1_2018.

Thiamine biosynthesis, prokaryotes, AIR (+ DXP/tyrosine) => TMP/TPP (module M00127, partly present)
(1) Sulfur-carrier protein => Adenylyl-[sulfur-carrier protein]. Reaction R07459. No gene is listed for this step.
(2) Adenylyl-[sulfur-carrier protein] => Thiocarboxy-[sulfur-carrier protein]. Reaction R07461. No gene is listed for this step.
(3) New starting compound: L-Tyrosine => Iminoglycine. Reaction R10246. No gene is listed for this step.
(4) 1-Deoxy-D-xylulose 5-phosphate + Iminoglycine + Thiocarboxy-[sulfur-carrier protein] => 2-[(2R,5Z)-2-Carboxy-4-methylthiazol-5(2H)-ylidene]ethyl phosphate. 1-Deoxy-D-xylulose 5-phosphate + Iminoglycine + Thiocarboxy-[sulfur-carrier protein] <=> 2-[(2R,5Z)-2-Carboxy-4-methylthiazol-5(2H)-ylidene]ethyl phosphate + Sulfur-carrier protein + 2 H2O (R10247, EC 2.8.1.10). Catalysed by thiazole synthase: GbCGDNIH1_1960.
(5) 2-[(2R,5Z)-2-Carboxy-4-methylthiazol-5(2H)-ylidene]ethyl phosphate => 2-(2-Carboxy-4-methylthiazol-5-yl)ethyl phosphate. Reaction R09977. No gene is listed for this step.
(6) New starting compound: Aminoimidazole ribotide => 4-Amino-2-methyl-5-(phosphooxymethyl)pyrimidine. Aminoimidazole ribotide + S-Adenosyl-L-methionine <=> 4-Amino-2-methyl-5-(phosphooxymethyl)pyrimidine + 5'-Deoxyadenosine + L-Methionine + Formate + CO (R03472, EC 4.1.99.17). Catalysed by phosphomethylpyrimidine synthase: GbCGDNIH1_0108.
(7) 4-Amino-2-methyl-5-(phosphooxymethyl)pyrimidine => 4-Amino-5-hydroxymethyl-2-methylpyrimidine diphosphate. ATP + 4-Amino-2-methyl-5-(phosphooxymethyl)pyrimidine <=> ADP + 4-Amino-5-hydroxymethyl-2-methylpyrimidine diphosphate (R04509, EC 2.7.4.7). Catalysed by hydroxymethylpyrimidine/phosphomethylpyrimidine kinase: GbCGDNIH1_1113.
(8) 4-Amino-5-hydroxymethyl-2-methylpyrimidine diphosphate + 2-(2-Carboxy-4-methylthiazol-5-yl)ethyl phosphate => Thiamin monophosphate. 4-Amino-5-hydroxymethyl-2-methylpyrimidine diphosphate + 2-(2-Carboxy-4-methylthiazol-5-yl)ethyl phosphate <=> Thiamin monophosphate + Diphosphate + CO2 (R10712, EC 2.5.1.3). Catalysed by thiamine-phosphate pyrophosphorylase: GbCGDNIH1_1089, GbCGDNIH1_2344.
(9) Thiamin monophosphate => Thiamin diphosphate. ATP + Thiamin monophosphate <=> ADP + Thiamin diphosphate (R00617, EC 2.7.4.16). Catalysed by thiamine-monophosphate kinase: GbCGDNIH1_1002.

Pyridoxal phosphate biosynthesis, erythrose-4P => pyridoxal-P (module M00124, partly present)
(1) D-Erythrose 4-phosphate <=> 4-Phospho-D-erythronate. Reaction R01825. No gene is listed for this step.
(2) 4-Phospho-D-erythronate <=> 2-Oxo-3-hydroxy-4-phosphobutanoate. Reaction R04210. No gene is listed for this step.
(3) 2-Oxo-3-hydroxy-4-phosphobutanoate <=> O-Phospho-4-hydroxy-L-threonine. O-Phospho-4-hydroxy-L-threonine + 2-Oxoglutarate <=> 2-Oxo-3-hydroxy-4-phosphobutanoate + L-Glutamate (R05085, EC 2.6.1.52). Catalysed by phosphoserine aminotransferase: GbCGDNIH1_0840.
(4) O-Phospho-4-hydroxy-L-threonine => 2-Amino-3-oxo-4-phosphonooxybutyrate. O-Phospho-4-hydroxy-L-threonine + NAD+ <=> 2-Amino-3-oxo-4-phosphonooxybutyrate + NADH + H+ (R05681, EC 1.1.1.262). Catalysed by 4-hydroxythreonine-4-phosphate dehydrogenase: GbCGDNIH1_2065.
(5) 2-Amino-3-oxo-4-phosphonooxybutyrate => 3-Amino-2-oxopropyl phosphate. 2-Amino-3-oxo-4-phosphonooxybutyrate <=> 3-Amino-2-oxopropyl phosphate + CO2 (R07406, EC 1.1.1.262). Catalysed by 4-hydroxythreonine-4-phosphate dehydrogenase: GbCGDNIH1_2065.
(6) 3-Amino-2-oxopropyl phosphate => Pyridoxine phosphate. 3-Amino-2-oxopropyl phosphate + 1-Deoxy-D-xylulose 5-phosphate <=> Pyridoxine phosphate + Orthophosphate + 2 H2O (R05838, EC 2.6.99.2). Catalysed by pyridoxine 5-phosphate synthase: GbCGDNIH1_2064.
(7) Pyridoxine phosphate => Pyridoxal phosphate. Pyridoxine phosphate + Oxygen <=> Hydrogen peroxide + Pyridoxal phosphate (R00278, EC 1.4.3.5). Catalysed by pyridoxamine 5'-phosphate oxidase: GbCGDNIH1_0226.

Pantothenate biosynthesis, valine/L-aspartate => pantothenate (module M00119, partly present)
(1) L-Valine <=> 3-Methyl-2-oxobutanoic acid. L-Valine + 2-Oxoglutarate <=> 3-Methyl-2-oxobutanoic acid + L-Glutamate (R01214, EC 2.6.1.42). Catalysed by branched-chain amino acid aminotransferase: GbCGDNIH1_0739, GbCGDNIH1_0761.
(2) 3-Methyl-2-oxobutanoic acid => 2-Dehydropantoate. 5,10-Methylenetetrahydrofolate + 3-Methyl-2-oxobutanoic acid + H2O <=> Tetrahydrofolate + 2-Dehydropantoate (R01226, EC 2.1.2.11). Catalysed by 3-methyl-2-oxobutanoate hydroxymethyltransferase: GbCGDNIH1_1251.
(3) 2-Dehydropantoate => (R)-Pantoate. (R)-Pantoate + NADP+ <=> 2-Dehydropantoate + NADPH + H+ (R02472, EC 1.1.1.169). Catalysed by 2-dehydropantoate 2-reductase: GbCGDNIH1_0789.
(4) New starting compound: L-Aspartate => beta-Alanine. Reaction R00489. No gene is listed for this step.
(5) (R)-Pantoate + beta-Alanine => Pantothenate. ATP + (R)-Pantoate + beta-Alanine <=> AMP + Diphosphate + Pantothenate (R02473, EC 6.3.2.1). Catalysed by pantoate--beta-alanine ligase: GbCGDNIH1_0758.

Methanofuran biosynthesis (module M00935, partly present)
(1) D-Glyceraldehyde 3-phosphate => (5-Formylfuran-3-yl)methyl phosphate. (5-Formylfuran-3-yl)methyl phosphate + Orthophosphate + 2 H2O <=> 2 D-Glyceraldehyde 3-phosphate (R10935, EC 4.2.3.153). Catalysed by (5-formylfuran-3-yl)methyl phosphate synthase: GbCGDNIH1_0762.
(2) (5-Formylfuran-3-yl)methyl phosphate => [5-(Aminomethyl)furan-3-yl]methyl phosphate. Reaction R11038. No gene is listed for this step.
(3) [5-(Aminomethyl)furan-3-yl]methyl phosphate => [5-(Aminomethyl)furan-3-yl]methyl diphosphate. [5-(Aminomethyl)furan-3-yl]methyl phosphate + ATP <=> [5-(Aminomethyl)furan-3-yl]methyl diphosphate + ADP (R11039, EC 2.7.4.31). Catalysed by 5-(aminomethyl)-3-furanmethanol phosphate kinase: GbCGDNIH1_0763.
(4) New starting compound: L-Tyrosine => Tyramine. Reaction R00736. No gene is listed for this step.
(5) Tyramine => gamma-Glutamyltyramine. Reaction R10902. No gene is listed for this step.
(6) [5-(Aminomethyl)furan-3-yl]methyl diphosphate + gamma-Glutamyltyramine => (4-{4-[2-(gamma-L-Glutamylamino)ethyl]phenoxymethyl}furan-2-yl)methanamine. [5-(Aminomethyl)furan-3-yl]methyl diphosphate + gamma-Glutamyltyramine <=> (4-{4-[2-(gamma-L-Glutamylamino)ethyl]phenoxymethyl}furan-2-yl)methanamine + Diphosphate (R11040, EC 2.5.1.131). Catalysed by (4-(4-[2-(gamma-L-glutamylamino)ethyl]phenoxymethyl)furan-2-yl)methanamine synthase: GbCGDNIH1_0768.

Further reactions
- Demethylmenaquinol => Menaquinol. Demethylmenaquinol + S-Adenosyl-L-methionine <=> Menaquinol + S-Adenosyl-L-homocysteine (R09736, EC 2.1.1.163). Catalysed by demethylmenaquinone methyltransferase / 2-methoxy-6-polyprenyl-1,4-benzoquinol methylase: GbCGDNIH1_0158.
- Coproporphyrin III => Fe-coproporphyrin III. Fe-coproporphyrin III + 2 H+ <=> Coproporphyrin III + Fe2+ (R11329, EC 4.99.1.9). Catalysed by protoporphyrin/coproporphyrin ferrochelatase: GbCGDNIH1_2434.
- Glycine => 5-Aminolevulinate. Succinyl-CoA + Glycine <=> 5-Aminolevulinate + CoA + CO2 (R00830, EC 2.3.1.37). Catalysed by 5-aminolevulinate synthase: GbCGDNIH1_0308.
- Sirohydrochlorin => Siroheme. Siroheme + 2 H+ <=> Fe2+ + Sirohydrochlorin (R02864, EC 4.99.1.4). Catalysed by uroporphyrin-III C-methyltransferase / precorrin-2 dehydrogenase / sirohydrochlorin ferrochelatase: GbCGDNIH1_0735.
- 6-(Hydroxymethyl)-7,8-dihydropterin => Dihydropteroate. 6-(Hydroxymethyl)-7,8-dihydropterin + 4-Aminobenzoate <=> Dihydropteroate + H2O (R03066, EC 2.5.1.15). Catalysed by dihydropteroate synthase: GbCGDNIH1_1111.
- 6-Hydroxymethyl-7,8-dihydropterin diphosphate => Dihydropteroate. 6-Hydroxymethyl-7,8-dihydropterin diphosphate + 4-Aminobenzoate <=> Diphosphate + Dihydropteroate (R03067, EC 2.5.1.15). Catalysed by dihydropteroate synthase: GbCGDNIH1_1111.
- Dihydropteroate => Dihydrofolate. ATP + Dihydropteroate + L-Glutamate <=> ADP + Orthophosphate + Dihydrofolate (R02237, EC 6.3.2.12, 6.3.2.17). Catalysed by dihydrofolate synthase / folylpolyglutamate synthase: GbCGDNIH1_2012.
- D-Glucose 1-phosphate => UDP-glucose. UTP + D-Glucose 1-phosphate <=> Diphosphate + UDP-glucose (R00289, EC 2.7.7.9). Catalysed by UTP--glucose-1-phosphate uridylyltransferase: GbCGDNIH1_0589.
- UDP-glucose => UDP-glucuronate. UDP-glucose + H2O + 2 NAD+ <=> UDP-glucuronate + 2 NADH + 2 H+ (R00286, EC 1.1.1.22). Catalysed by UDPglucose 6-dehydrogenase: GbCGDNIH1_2221.
- 8-Amino-7-(carboxyamino)nonanoate => Dethiobiotin. 8-Amino-7-(carboxyamino)nonanoate + ATP <=> Dethiobiotin + ADP + Orthophosphate (R12934, EC 6.3.3.3). Catalysed by dethiobiotin synthetase: GbCGDNIH1_0496.
- Chorismate => 4-Amino-4-deoxychorismate. Chorismate + L-Glutamine <=> 4-Amino-4-deoxychorismate + L-Glutamate (R01716, EC 2.6.1.85). Catalysed by para-aminobenzoate synthetase: GbCGDNIH1_0760.
- Heme => Heme O. Heme + H2O + trans,trans-Farnesyl diphosphate <=> Heme O + Diphosphate (R07411, EC 2.5.1.141). Catalysed by heme o synthase: GbCGDNIH1_2257.
- Heme O => Heme A. Heme O + H2O + 2 Acceptor <=> Heme A + 2 Reduced acceptor (R07412, EC 1.17.99.9). Catalysed by heme a synthase: GbCGDNIH1_2184.
- GTP => 7,8-Dihydroneopterin 3'-triphosphate. GTP + H2O <=> 7,8-Dihydroneopterin 3'-triphosphate + Formate (R00424, EC 3.5.4.16). Catalysed by GTP cyclohydrolase IA: GbCGDNIH1_0087.
- 7,8-Dihydroneopterin 3'-triphosphate => 6-Pyruvoyltetrahydropterin. 7,8-Dihydroneopterin 3'-triphosphate <=> 6-Pyruvoyltetrahydropterin + Triphosphate (R04286, EC 4.2.3.12). Catalysed by 6-pyruvoyltetrahydropterin/6-carboxytetrahydropterin synthase: GbCGDNIH1_2304.
- 4-Methyl-5-(2-phosphooxyethyl)thiazole + 4-Amino-5-hydroxymethyl-2-methylpyrimidine diphosphate => Thiamin monophosphate. 4-Amino-5-hydroxymethyl-2-methylpyrimidine diphosphate + 4-Methyl-5-(2-phosphooxyethyl)thiazole <=> Diphosphate + Thiamin monophosphate (R03223, EC 2.5.1.3). Catalysed by thiamine-phosphate pyrophosphorylase: GbCGDNIH1_1089, GbCGDNIH1_2344.
- NAD+ => NADP+. ATP + NAD+ <=> ADP + NADP+ (R00104, EC 2.7.1.23). Catalysed by NAD+ kinase: GbCGDNIH1_0329.
- Tetrahydrofolate <=> THF-L-glutamate. ATP + Tetrahydrofolate + L-Glutamate <=> ADP + Orthophosphate + THF-L-glutamate (R00942, EC 6.3.2.17). Catalysed by dihydrofolate synthase / folylpolyglutamate synthase: GbCGDNIH1_2012.
- UDP-glucuronate <=> UDP-D-galacturonate (R01385, EC 5.1.3.6). Catalysed by UDP-glucuronate 4-epimerase: GbCGDNIH1_0736.
- 4-Amino-5-hydroxymethyl-2-methylpyrimidine => 4-Amino-2-methyl-5-(phosphooxymethyl)pyrimidine. ATP + 4-Amino-5-hydroxymethyl-2-methylpyrimidine <=> ADP + 4-Amino-2-methyl-5-(phosphooxymethyl)pyrimidine (R03471, EC 2.7.1.49). Catalysed by hydroxymethylpyrimidine/phosphomethylpyrimidine kinase: GbCGDNIH1_1113.
- 5-(2-Hydroxyethyl)-4-methylthiazole => 4-Methyl-5-(2-phosphooxyethyl)thiazole. ATP + 5-(2-Hydroxyethyl)-4-methylthiazole <=> ADP + 4-Methyl-5-(2-phosphooxyethyl)thiazole (R04448, EC 2.7.1.50). Catalysed by hydroxyethylthiazole kinase: GbCGDNIH1_0300.
- Enzyme N6-(dihydrolipoyl)lysine <=> Enzyme N6-(lipoyl)lysine. Enzyme N6-(dihydrolipoyl)lysine + NAD+ <=> Enzyme N6-(lipoyl)lysine + NADH + H+ (R07618, EC 1.8.1.4). Catalysed by dihydrolipoyl dehydrogenase: GbCGDNIH1_1187, GbCGDNIH1_2066.
- Pyridoxal <=> Pyridoxal phosphate. ATP + Pyridoxal <=> ADP + Pyridoxal phosphate (R00174, EC 2.7.1.35). Catalysed by pyridoxine kinase: GbCGDNIH1_1354.
- L-Methionine => S-Adenosyl-L-methionine. Orthophosphate + Diphosphate + S-Adenosyl-L-methionine <=> ATP + L-Methionine + H2O (R00177, EC 2.5.1.6). Catalysed by S-adenosylmethionine synthetase: GbCGDNIH1_2399.
- Nicotinate => Nicotinate D-ribonucleotide. Nicotinate D-ribonucleotide + Diphosphate + ADP + Orthophosphate <=> Nicotinate + 5-Phospho-alpha-D-ribose 1-diphosphate + ATP + H2O + H+ (R01724, EC 6.3.4.21). Catalysed by nicotinate phosphoribosyltransferase: GbCGDNIH1_1419.
- Cob(I)alamin => Cobamide coenzyme. ATP + Cob(I)alamin <=> Triphosphate + Cobamide coenzyme (R01492, EC 2.5.1.17). Catalysed by cob(I)alamin adenosyltransferase: GbCGDNIH1_0095; cob(I)alamin adenosyltransferase: GbCGDNIH1_0655, GbCGDNIH1_0656.
- Pyridoxine <=> Pyridoxine phosphate. ATP + Pyridoxine <=> ADP + Pyridoxine phosphate (R01909, EC 2.7.1.35). Catalysed by pyridoxine kinase: GbCGDNIH1_1354.
- 7,8-Dihydromethanopterin => 5,6,7,8-Tetrahydromethanopterin. 5,6,7,8-Tetrahydromethanopterin + NADP+ <=> 7,8-Dihydromethanopterin + H+ + NADPH (R03388, EC 1.5.1.47). Catalysed by dihydromethanopterin reductase: GbCGDNIH1_1342.
- 5,6,7,8-Tetrahydromethanopterin => Tetrahydrosarcinapterin. ATP + 5,6,7,8-Tetrahydromethanopterin + L-Glutamate <=> ADP + Orthophosphate + Tetrahydrosarcinapterin (R09594, EC 6.3.2.33). Catalysed by tetrahydromethanopterin:alpha-L-glutamate ligase: GbCGDNIH1_0772.
- L-Cysteine => [Enzyme]-S-sulfanylcysteine. [Enzyme]-cysteine + L-Cysteine <=> [Enzyme]-S-sulfanylcysteine + L-Alanine (R07460, EC 2.8.1.7). Catalysed by cysteine desulfurase: GbCGDNIH1_1943, GbCGDNIH1_1944.
- Reduced FMN => Dimethylbenzimidazole. Reduced FMN + Oxygen <=> Dimethylbenzimidazole + D-Erythrose 4-phosphate + H2O (R09083, EC 1.13.11.79). Catalysed by 5,6-dimethylbenzimidazole synthase: GbCGDNIH1_1100.
- 7,8-Dihydromethanopterin => 5,6,7,8-Tetrahydromethanopterin. 5,6,7,8-Tetrahydromethanopterin + Acceptor <=> 7,8-Dihydromethanopterin + Reduced acceptor (R10802, EC 1.5.99.15). Catalysed by dihydromethanopterin reductase (acceptor): GbCGDNIH1_0764.
- THF-polyglutamate <=> THF-polyglutamate. ATP + THF-polyglutamate(n) + L-Glutamate <=> ADP + Orthophosphate + THF-polyglutamate(n+1) (R04241, EC 6.3.2.17). Catalysed by dihydrofolate synthase / folylpolyglutamate synthase: GbCGDNIH1_2012.

Other genes on the map
- GbCGDNIH1_0987: 2-amino-4-hydroxy-6-hydroxymethyldihydropteridine pyrophosphokinase [K00950; EC 2.7.6.3]

Modules complete in this genome
- Adenine ribonucleotide biosynthesis, IMP => ADP,ATP (M00049)
- Pyrimidine ribonucleotide biosynthesis, UMP => UDP/UTP,CDP/CTP (M00052)
- C1-unit interconversion, prokaryotes (M00140)
- NAD biosynthesis, aspartate => quinolinate => NAD (M00115)
- Glutathione biosynthesis, glutamate => glutathione (M00118)
- Coenzyme A biosynthesis, pantothenate => CoA (M00120)
- Biotin biosynthesis, pimeloyl-ACP/CoA => biotin (M00123)
- Lipoic acid biosynthesis, plants and bacteria, octanoyl-ACP => dihydrolipoyl-E2/H (M00881)
- Molybdenum cofactor biosynthesis, GTP => molybdenum cofactor (M00880)
